Cardiolipin Biosynthesis CL(15:0/a-15:0/25:0/a-25:0) (SMP0662959)

Organism: Rattus norvegicus
Category: Metabolite Pathway / Metabolic
Propagated by homology from SMP0222445

Description:
Cardiolipin (CL) is an important component of the inner mitochondrial membrane where it constitutes about 20% of the total lipid composition. It is essential for the optimal function of numerous enzymes that are involved in mitochondrial energy metabolism (Wikipedia). Cardiolipin biosynthesis occurs mainly in the mitochondria, but there also exists an alternative synthesis route for CDP-diacylglycerol that takes place in the endoplasmic reticulum. This second route may supplement this pathway. All membrane-localized enzymes are coloured dark green in the image. First, dihydroxyacetone phosphate (or glycerone phosphate) from glycolysis is used by the cytosolic enzyme glycerol-3-phosphate dehydrogenase [NAD(+)] to synthesize sn-glycerol 3-phosphate. Second, the mitochondrial outer membrane enzyme glycerol-3-phosphate acyltransferase esterifies an acyl-group to the sn-1 position of sn-glycerol 3-phosphate to form 1-acyl-sn-glycerol 3-phosphate (lysophosphatidic acid or LPA). Third, the enzyme 1-acyl-sn-glycerol-3-phosphate acyltransferase converts LPA into phosphatidic acid (PA or 1,2-diacyl-sn-glycerol 3-phosphate) by esterifying an acyl-group to the sn-2 position of the glycerol backbone. PA is then transferred to the inner mitochondrial membrane to continue cardiolipin synthesis. Fourth, magnesium-dependent phosphatidate cytidylyltransferase catalyzes the conversion of PA into CDP-diacylglycerol. Fifth, CDP-diacylglycerol--glycerol-3-phosphate 3-phosphatidyltransferase synthesizes phosphatidylglycerophosphate (PGP). Sixth, phosphatidylglycerophosphatase and protein-tyrosine phosphatase dephosphorylates PGP to form phosphatidylglycerol (PG). Last, cardiolipin synthase catalyzes the synthesis of cardiolipin by transferring a phosphatidyl group from a second CDP-diacylglycerol to PG. It requires a divalent metal cation cofactor.

References:
PMID 15057822, PMID 22673903, PMID 15489334, PMID 15632090